# De Novo Triacylglycerol Biosynthesis TG(22:4(7Z,10Z,13Z,16Z)/20:0/22:5(7Z,10Z,13Z,16Z,19Z)) (PW139996)

Organism: Mus musculus
Category: Metabolic
Propagated by homology from PW026132

## Description
A triglyceride (TG, triacylglycerol, TAG, or triacylglyceride) is an ester derived from glycerol and three fatty acids. Triglycerides are the main constituents of body fat in humans and other animals, as well as vegetable fat. They are also present in the blood to enable the bidirectional transference of adipose fat and blood glucose from the liver, and are a major component of human skin oils. (Wikipedia) De novo biosynthesis of triglycerides is also known as the phosphatidic acid pathway, and it is mainly associated with the liver and adipose tissue. All membrane-localized enzymes are coloured dark green in the image. First, dihydroxyacetone phosphate (or glycerone phosphate) from glycolysis is used by the cytosolic enzyme glycerol-3-phosphate dehydrogenase [NAD(+)] to synthesize sn-glycerol 3-phosphate. Second, the mitochondrial outer membrane enzyme glycerol-3-phosphate acyltransferase esterifies an acyl-group to the sn-1 position of sn-glycerol 3-phosphate to form 1-acyl-sn-glycerol 3-phosphate (lysophosphatidic acid or LPA). The next three steps are localized to the endoplasmic reticulum membrane. The enzyme 1-acyl-sn-glycerol-3-phosphate acyltransferase converts LPA into phosphatidic acid (1,2-diacyl-sn-glycerol 3-phosphate) by esterifying an acyl-group to the sn-2 position of the glycerol backbone. Next, magnesium-dependent phosphatidate phosphatase catalyzes the conversion of phosphatidic acid into diacylglycerol. Last, the enzyme diacylglycerol O-acyltransferase synthesizes triacylglycerol from diacylglycerol and a fatty acyl-CoA.

## Reactions among these elements
1. Dihydroxyacetone phosphate + NADH => Glycerol 3-phosphate + NAD; catalysed by Glycerol-3-phosphate dehydrogenase [NAD(+)], cytoplasmic (Gpd1)
2. Adrenoyl-CoA + Glycerol 3-phosphate => Coenzyme A + LysoPA(22:4(7Z,10Z,13Z,16Z)/0:0); catalysed by Glycerol-3-phosphate acyltransferase (Gpam)
3. LysoPA(22:4(7Z,10Z,13Z,16Z)/0:0) + Eicosanoyl-CoA => Coenzyme A + PA(22:4(7Z,10Z,13Z,16Z)/20:0); catalysed by 1-Acyl-sn-glycerol-3-phosphate acyltransferase
4. PA(22:4(7Z,10Z,13Z,16Z)/20:0) + Water => DG(22:4(7Z,10Z,13Z,16Z)/20:0/0:0) + Phosphate; catalysed by Phosphatidate phosphatase
5. DG(22:4(7Z,10Z,13Z,16Z)/20:0/0:0) + Clupanodonoyl-CoA => TG(22:4(7Z,10Z,13Z,16Z)/20:0/22:5(7Z,10Z,13Z,16Z,19Z)) + Coenzyme A; catalysed by Diacylglycerol O-acyltransferase

## Proteins
Glycerol-3-phosphate dehydrogenase [NAD(+)], cytoplasmic (Gpd1, P13707); Glycerol-3-phosphate dehydrogenase [NAD(+)], cytoplasmic (Gpd1, Q5DTS5); Glycerol-3-phosphate acyltransferase; 1-acyl-sn-glycerol-3-phosphate acyltransferase

## Genes in the diagram
Gpam, Agpat1, Lpin1, Dgat1

## Metabolites
Adrenoyl-CoA; Clupanodonoyl-CoA; Coenzyme A; DG(22:4(7Z,10Z,13Z,16Z)/20:0/0:0); Dihydroxyacetone phosphate; Eicosanoyl-CoA; Glycerol 3-phosphate; Hydrogen Ion; LysoPA(22:4(7Z,10Z,13Z,16Z)/0:0); NAD; NADH; PA(22:4(7Z,10Z,13Z,16Z)/20:0); Phosphate; TG(22:4(7Z,10Z,13Z,16Z)/20:0/22:5(7Z,10Z,13Z,16Z,19Z)); Water